Lysine degradation in Yersinia enterocolitica subsp. palearctica serotype O:9 / biotype 3 (strain 105.5R(r))
Subsystem of Path2Models BMID000000140565, a genome-scale metabolic model of Yersinia enterocolitica subsp. palearctica serotype O:9 / biotype 3 (strain 105.5R(r)). It holds 6 reactions and 6 genes.
The model assigns no subsystems; reactions are grouped by the KEGG pathway of their KEGG reaction, so a group may be only a fragment of its pathway. Arrows are two-way because the pipeline did not curate directions.

1. (S)-3-Hydroxybutanoyl-CoA:NAD+ oxidoreductase, EC 1.1.1.157, 1.1.1.211, 1.1.1.35
   H(+) + NADH(2-) + acetoacetyl-CoA(4-) <=> (S)-3-hydroxybutanoyl-CoA(4-) + NAD(+)  (intracellular)
   Genes: YE105_C0269 or YE105_C2829
   KEGG R01975

2. (S)-3-Hydroxybutanoyl-CoA hydro-lyase, EC 4.2.1.-, 4.2.1.116, 4.2.1.17, 4.2.1.55
   H2O + crotonoyl-CoA(4-) <=> (S)-3-hydroxybutanoyl-CoA(4-)  (intracellular)
   Genes: YE105_C0269 or YE105_C2829
   KEGG R03026

3. Butanoyl-CoA:(acceptor) 2,3-oxidoreductase, EC 1.3.1.44, 1.3.8.1, 1.3.99.2
   H(+) + NADH(2-) + crotonoyl-CoA(4-) <=> butanoyl-CoA + NAD(+)  (intracellular)
   Genes: YE105_C1038
   KEGG R01171

4. 2-Oxoadipate:lipoamde 2-oxidoreductase(decarboxylating and acceptor-succinylating), EC 1.2.4.2
   2 H(+) + 2-oxoadipate(2-) + Enzyme N6-(lipoyl)lysine <=> CO(2) + [Dihydrolipoyllysine-residue succinyltransferase] S-glutaryldihydrolipoyllysine  (intracellular)
   Genes: YE105_C1296
   KEGG R01940

5. Glutaryl-CoA:dihydrolipoamide S-succinyltransferase, EC 2.3.1.61
   dihydrolipoylprotein + glutaryl-CoA(5-) <=> CoA + [Dihydrolipoyllysine-residue succinyltransferase] S-glutaryldihydrolipoyllysine  (intracellular)
   Genes: YE105_C1297
   KEGG R02571

6. L-lysine carboxy-lyase (cadaverine-forming), EC 4.1.1.18
   H(+) + L-lysinium(1+) <=> CO(2) + cadaverine  (intracellular)
   Genes: YE105_C0987
   KEGG R00462